One subsystem of AGORA2 Veillonella atypica ACS 049 V Sch6, a genome-scale metabolic model of Veillonella atypica ACS 049 V Sch6, version 2.01: 6 reactions and 5 genes.

reaction | equation | compartment | EC | gene rule | PMID
8-amino-7-oxononanoate synthase | L-alanine + proton + Pimeloyl-CoA <=> 8-Amino-7-oxononanoate + Carbon dioxide + Coenzyme A | cytosol | 2.3.1.47 | - | -
adenosylmethionine-8-amino-7-oxononanoate transaminase | 8-Amino-7-oxononanoate + S-Adenosyl-L-methionine <=> S-Adenosyl-4-methylthio-2-oxobutanoate + 7,8-Diaminononanoate | cytosol | 2.6.1.62 | 866776.4.700.peg | -
dethiobiotin synthase | ATP + Carbon dioxide + 7,8-Diaminononanoate => ADP + Dethiobiotin + 3 proton + hydrogenphosphate | cytosol | 6.3.3.3 | 866776.4.701.peg | -
Biotin synthase | S-Adenosyl-L-methionine + Dethiobiotin + Sulfur => Biotin + 5-Deoxyadenosine + proton + L-methionine | cytosol | 2.8.1.6 | 866776.4.8.peg | -
8-amino-7-oxononanoate synthase (pimeloyl-ACP) | L-alanine + proton + Pimeloyl-ACP <=> 8-Amino-7-oxononanoate + acyl carrier protein + Carbon dioxide | cytosol | 2.3.1.47 | 866776.4.peg.1145 | -
biotin-carboxyl-carrier-protein:carbon-dioxide ligase (ADP-forming) | Holocarboxylase (biotin covalent bound to Lys residue of apoC) + ATP + Bicarbonate => ADP + Carboxybiotin-carboxyl-carrier protein + proton + hydrogenphosphate | cytosol | - | unknown genes and g.3463.peg.1674 and unknown gene | -

Genes: 866776.4.700.peg, 866776.4.peg.1145, g.3463.peg.1674, 866776.4.8.peg, 866776.4.701.peg

Subsystem: Biotin metabolism